137591.34 (emmamglass/ProbioticsAndWomensHealth): Terpenoid backbone biosynthesis
Organism: Weissella cibaria
12 reactions and 9 genes.
The model file names no subsystems; reactions are grouped by the subsystem or pathway that their identifiers have in BiGG, VMH, KEGG or MetaCyc, so a group may be only a fragment of its pathway.
Identifiers like wcb:AO080_00405 are KEGG genes, often of other species, which seem to stand in for this genome's matching genes.

- 4--cytidine5-diphospho-2-C-methyl-D-erythritol + ATP <-> 2-phospho-4--cytidine5-diphospho-2-C-methyl-D-erythritol + ADP + H+ in the cytosol. Cdp-Me Kinase (EC 2.7.1.148), encoded by wcb:AO080_00405.
- 1-Hydroxy-2-methyl-2-butenyl 4-diphosphate + NADH + H+ -> H2O + NAD + DMAPP in the cytosol. (E)-4-hydroxy-3-methylbut-2-en-1-yl diphosphate reductase (EC 1.17.1.2), encoded by sth:STH1670.
- DMAPP + Isopentenyldiphosphate -> PPi + H+ + Geranyldiphosphate in the cytosol. (2E,6E)-farnesyl diphosphate synthetase (EC 2.5.1.1), encoded by wcb:AO080_05190.
- Isopentenyldiphosphate + Geranyldiphosphate -> PPi + Farnesyldiphosphate + H+ in the cytosol. (2E,6E)-farnesyl diphosphate synthase (EC 2.5.1.10), encoded by wcb:AO080_05190.
- Isopentenyldiphosphate + Farnesyldiphosphate -> Geranylgeranyl diphosphate + PPi + H+ in the cytosol. Trans,Trans-Farnesyl-Diphosphate:Isopentenyl-Diphosphate Farnesyltranstransferase (EC 2.5.1.29), encoded by wcb:AO080_05190.
- 4 Isopentenyldiphosphate + Farnesyldiphosphate -> all-trans-Heptaprenyl diphosphate + 4 PPi + 4 H+ in the cytosol. Heppp Synthase (EC 2.5.1.30), encoded by wcb:AO080_03690.
- Isopentenyldiphosphate <-> DMAPP in the cytosol. Isopentenylpyrophosphate Isomerase (EC 5.3.3.2), encoded by wcb:AO080_08175.
- NADPH + H+ + 1-Hydroxy-2-methyl-2-butenyl 4-diphosphate -> H2O + NADP + Isopentenyldiphosphate in the cytosol. (E)-4-hydroxy-3-methylbut-2-en-1-yl diphosphate reductase (EC 1.17.1.2), encoded by sth:STH1670.
- trans,trans,cis-Geranylgeranyl diphosphate + 7 Isopentenyldiphosphate -> 7 PPi + 7 H+ + Bactoprenyl diphosphate in the cytosol. Di-Trans,Poly-Cis-Decaprenyl-Diphosphate:Isopentenyl-Diphosphate (EC 2.5.1.31), encoded by wcb:AO080_11650.
- Mevalonic acid + 2 NAD + CoA <-> 2 NADH + 2 H+ + HMG-CoA in the cytosol. Hydroxymethylglutaryl-Coa Reductase (EC 1.1.1.88), encoded by wcb:AO080_01890.
- 5-phosphomevalonate + ATP + H+ <-> ADP + 5-diphosphomevalonate in the cytosol. Atp:(R)-5-Phosphomevalonate Phosphotransferase (EC 2.7.4.2), encoded by wcb:AO080_08180.
- 5-diphosphomevalonate + ATP -> Isopentenyldiphosphate + ADP + Phosphate + CO2 in the cytosol. Atp:(R)-5-Diphosphomevalonate Carboxy-Lyase (Adding Atp; Isopentenyl-Diphosphate-Forming) (EC 4.1.1.33), encoded by wcb:AO080_08185.

Genes: wcb:AO080_05190, wcb:AO080_11650, wcb:AO080_00405, sth:STH1670, wcb:AO080_08175, wcb:AO080_08185, wcb:AO080_03690, wcb:AO080_01890, wcb:AO080_08180